iCce806 (desmondlun/MOST), a genome-scale metabolic model of an organism or community that the file does not name: subsystems with one or two reactions

Biomass
- 0.001076 10 Formyltetrahydrofolate + 0.003736 Acetyl CoA + 0.001715 AMP + 544 ATP + 0.01905 Chlorophyll a + 0.008573 Coenzyme A + 0.08798 Cyanophycin dimer + 0.001088 DNA Cyanothece 51142 + 0.001041 FAD + 2.057 Glycogen + 544 H2O + 0.003587 lipid of Cyanothece 51142 + 0.001076 5 10 Methylenetetrahydrofolate + 0.01592 Nicotinamide adenine dinucleotide + 0.0005083 Nicotinamide adenine dinucleotide reduced + 1.286e-05 Nicotinamide adenine dinucleotide phosphate + 0.0007349 Nicotinamide adenine dinucleotide phosphate reduced + 0.0002699 Average protein of Cyanothece 51142 + 0.003896 RNA Cyanothece 51142 + 0.001408 Succinyl CoA + 0.01531 UDPglucose -> 544 ADP + 544 H+ + 544 Phosphate in the cytosol. Average biomass formation equation, no gene assigned.

Pyruvate metabolism
- Coenzyme A + Nicotinamide adenine dinucleotide + Pyruvate -> Acetyl CoA + CO2 + Nicotinamide adenine dinucleotide reduced in the cytosol. pyruvate_dehydrogenase (EC 1.2.1.51), encoded by cce_0735 and cce_2750 and cce_0292 and cce_4647.